One subsystem of 299767.18 (emmamglass/ProbioticsAndWomensHealth), a genome-scale metabolic model of Enterobacter ludwigii: 5 reactions and 6 genes.
The model file names no subsystems; reactions are grouped by the subsystem or pathway that their identifiers have in BiGG, VMH, KEGG or MetaCyc, so a group may be only a fragment of its pathway.
Identifiers like elg:BH714_12100 are KEGG genes, often of other species, which seem to stand in for this genome's matching genes.

1. 3-hydroxy-5-methylhex-4-enoyl-CoA hydro-lyase, EC 4.2.1.-, 4.2.1.17
   (2E)-5-Methylhexa-2,4-dienoyl-CoA + H2O <-> 3-Hydroxy-5-methylhex-4-enoyl-CoA  (cytosol)
   Genes: elg:BH714_12100 or eec:EcWSU1_02058 or elg:BH714_23300

2. 3-hydroxy-5-methylhex-4-enoyl-CoA:NAD+ oxidoreductase, EC 1.1.1.35
   3-Hydroxy-5-methylhex-4-enoyl-CoA + NAD <-> 5-Methyl-3-oxo-4-hexenoyl-CoA + NADH + H+  (cytosol)
   Genes: elg:BH714_12100 or elg:BH714_23300

3. 3-methylcrotonyl-CoA:acetyl-CoA C-acyltransferase, EC 2.3.1.-, 2.3.1.16
   CoA + 5-Methyl-3-oxo-4-hexenoyl-CoA <-> Acetyl-CoA + Dimethylacryloyl-CoA  (cytosol)
   Genes: elg:BH714_12105 or eec:EcWSU1_04337

4. 7-methyl-3-oxo-6-octenoyl-CoA:acetyl-CoA C-acyltransferase, EC 2.3.1.-, 2.3.1.16
   7-Methyl-3-oxo-6-octenoyl-CoA + CoA <-> 5-Methylhex-4-enoyl-CoA + Acetyl-CoA  (cytosol)
   Genes: elg:BH714_12105 or eec:EcWSU1_04337

5. 3-Hydroxy-3-(4-Methylpent-3-En-1-Yl)Glutaryl-Coa Acetate-Lyase (7-Methyl-3-Oxooct-6-Enoyl-Coa-Forming), EC 4.1.3.26, 4.1.3.4
   3-Hydroxy-3-(4-methylpent-3-en-1-yl)glutaryl-CoA <-> 7-Methyl-3-oxo-6-octenoyl-CoA + Acetate  (cytosol)
   Genes: sagu:CDO87_23420

Genes: elg:BH714_12100, elg:BH714_23300, eec:EcWSU1_02058, elg:BH714_12105, eec:EcWSU1_04337, sagu:CDO87_23420

Subsystem: Geraniol degradation